504 (emmaatlls/git_repository_emma): Glutathione metabolism
Organism: an organism or community that the file does not name
3 reactions and 4 genes.
The model file names no subsystems; reactions are grouped by the subsystem or pathway that their identifiers have in BiGG, VMH, KEGG or MetaCyc, so a group may be only a fragment of its pathway.

1. Glutathione peroxidase (GTHPe), EC 1.11.1.9
   2 Reduced glutathione + Hydrogen peroxide => Oxidized glutathione + 2 H2O  (extracellular space)
   Genes: BJFLDI_03579
   Rhea 16833, 16834; KEGG R00274; MetaNetX MNXR100446

2. Glutathione peridoxase (GTHPi), EC 1.11.1.9
   2 Reduced glutathione + Hydrogen peroxide => Oxidized glutathione + 2 H2O  (cytosol)
   Genes: BJFLDI_00534 or BJFLDI_02574 or BJFLDI_03579
   Rhea 16833, 16834; KEGG R00274; MetaNetX MNXR100446

3. 5-Oxoproline amidohydrolase (ATP-hydrolysing) (ir) (OPAH), EC 3.5.2.9
   5-Oxoproline + ATP + 2 H2O => ADP + L-Glutamate + H+ + Phosphate  (cytosol)
   Genes: BJFLDI_05369
   Rhea 10348, 10349; KEGG R00251; MetaNetX MNXR138674

Genes: BJFLDI_03579, BJFLDI_00534, BJFLDI_02574, BJFLDI_05369